AGORA2 Salmonella enterica subsp enterica serovar Montevideo str 29N: Beta-alanine metabolism
Organism: Salmonella enterica subsp enterica serovar Montevideo str 29N
8 reactions and 17 genes.

reaction | equation | compartment | EC | gene rule | PMID
Aminobutyraldehyde Dehydrogenase | 4-Aminobutanal + H2O + NAD+ → 4-Aminobutanoate + 2 H+ + NADH | cytosol | 1.2.1.-, 1.2.1.19, 1.2.1.3 | (WP_000183988.1 or WP_001097675.1 or WP_001075649.1 or SEEM29N_RS26810 or WP_000153505.1) or SEEM29N_RS35310 or (SEEM29N_RS36670 or WP_000799939.1 or WP_001289141.1) | -
4-Aminobutyraldehyde:nad[c]+ oxidoreductase | 4-Aminobutanal + H2O + NADP+ ⇌ 4-Aminobutanoate + 2 H+ + NADPH | cytosol | 1.2.1.3 | WP_000183988.1 or SEEM29N_RS26810 or WP_000153505.1 or WP_001075649.1 or WP_001097675.1 | -
Aspartate 1-Decarboxylase | L-aspartate + H+ → beta-alanine + CO2 | cytosol | 4.1.1.11, 4.1.1.15 | 763920.3.4359.peg | -
beta-Alanyl-N(pai)-methyl-L-histidine hydrolase | Anserine + H2O ⇌ 3-Methylhistidine + beta-alanine | cytosol | - | WP_000444530.1 | -
N-(D-1-carboxyethyl)-beta-alanine:NAD+ oxidoreductase(beta-alanine-forming) | beta-Alanopine + H2O + NAD+ ⇌ beta-alanine + H+ + NADH + Pyruvate | cytosol | - | SEEM29N_RS43385 or WP_000624379.1 | -
N-Acetyl-beta-alanine amidohydrolase | H2O + N-Acetyl-beta-alanine ⇌ Acetate + beta-alanine | cytosol | - | SEEM29N_RS40950 or WP_000271186.1 | -
beta-Alanyl-CoA cmmonia-lyase | beta-Alanyl-CoA ⇌ H+ + Ammonium + acryloyl-CoA(4-) | cytosol | - | SEEM29N_RS23820 or WP_001230057.1 | -
Beta-Aminopropion Aldehyde:NAD+ Oxidoreductase | beta-Aminopropion aldehyde + H2O + NAD+ → beta-alanine + 2 H+ + NADH | cytosol | - | WP_001075649.1 or WP_001097675.1 or SEEM29N_RS26810 or WP_000153505.1 or WP_000183988.1 | -